One subsystem of KBase model GCF_000196255.1, a genome-scale metabolic model of Photobacterium profundum SS9: 18 reactions and 20 genes.
The model file names no subsystems; reactions are grouped by the subsystem or pathway that their identifiers have in BiGG, VMH, KEGG or MetaCyc, so a group may be only a fragment of its pathway.

1. ATP:shikimate 3-phosphotransferase, EC 2.7.1.71
   ATP + Shikimate <=> ADP + H+ + 3-phosphoshikimate  (cytosol)
   Genes: PBPR_RS01430
   KEGG R02412

2. Phosphoenolpyruvate:3-phosphoshikimate 5-O-(1-carboxyvinyl)-transferase, EC 2.5.1.19
   Phosphoenolpyruvate + 3-phosphoshikimate <=> Phosphate + 5-O--1-Carboxyvinyl-3-phosphoshikimate  (cytosol)
   Genes: PBPR_RS12470
   KEGG R03460

3. 5-O-(1-Carboxyvinyl)-3-phosphoshikimate phosphate-lyase (chorismate-forming), EC 4.2.3.5
   5-O--1-Carboxyvinyl-3-phosphoshikimate => Phosphate + Chorismate  (cytosol)
   Genes: PBPR_RS13815
   KEGG R01714

4. Chorismate pyruvate-lyase (amino-accepting), EC 4.1.3.27
   L-Glutamine + Chorismate => Pyruvate + L-Glutamate + H+ + Anthranilate  (cytosol)
   Genes: PBPR_RS12645 and PBPR_RS12640
   KEGG R00986

5. N-(5-Phospho-D-ribosyl)anthranilate:pyrophosphate phosphoribosyl-transferase, EC 2.4.2.18
   Anthranilate + PRPP => PPi + H+ + N-5-phosphoribosyl-anthranilate  (cytosol)
   Genes: PBPR_RS12650
   KEGG R01073

6. N-(5-Phospho-beta-D-ribosyl)anthranilate ketol-isomerase, EC 5.3.1.24
   N-5-phosphoribosyl-anthranilate <=> 1-(2-carboxyphenylamino)-1-deoxyribulose 5-phosphate  (cytosol)
   Genes: PBPR_RS12655
   KEGG R03509

7. 1-(2-Carboxyphenylamino)-1-deoxy-D-ribulose-5-phosphate carboxy-lyase(cyclizing), EC 4.1.1.48
   H+ + 1-(2-carboxyphenylamino)-1-deoxyribulose 5-phosphate => H2O + CO2 + Indoleglycerol phosphate  (cytosol)
   Genes: PBPR_RS12655
   KEGG R03508

8. (1S,2R)-1-C-(indol-3-yl)glycerol 3-phosphate D-glyceraldehyde-3-phosphate-lyase, EC 4.1.2.8, 4.2.1.20
   Indoleglycerol phosphate <=> Glyceraldehyde3-phosphate + indol  (cytosol)
   Genes: PBPR_RS12660 and PBPR_RS12665
   KEGG R02340

9. L-serine hydro-lyase (adding indole; L-tryptophan-forming), EC 4.2.1.122, 4.2.1.20
   L-Serine + indol => H2O + L-Tryptophan  (cytosol)
   Genes: PBPR_RS12660 and PBPR_RS12665
   KEGG R00674

10. chorismate pyruvate-lyase (amino-accepting; anthranilate-forming), EC 4.1.3.27
   NH3 + Chorismate => H2O + Pyruvate + H+ + Anthranilate  (cytosol)
   Genes: PBPR_RS12645 and PBPR_RS12640
   KEGG R00985

11. Chorismate pyruvatemutase, EC 5.4.99.5
   Chorismate => Prephenate  (cytosol)
   KEGG R01715

12. Prephenate:NAD+ oxidoreductase(decarboxylating), EC 1.3.1.12
   NAD + Prephenate => NADH + CO2 + p-hydroxyphenylpyruvate  (cytosol)
   Genes: PBPR_RS15395
   KEGG R01728

13. Prephenate:NADP+ oxidoreductase(decarboxylating), EC 1.3.1.13
   NADP + Prephenate => NADPH + CO2 + p-hydroxyphenylpyruvate  (cytosol)
   Genes: PBPR_RS15395
   KEGG R01730

14. prephenate hydro-lyase (decarboxylating; phenylpyruvate-forming), EC 4.2.1.51, 4.2.1.91
   H+ + Prephenate => H2O + CO2 + Phenylpyruvate  (cytosol)
   Genes: PBPR_RS15390 or PBPR_RS10765
   KEGG R01373

15. Shikimate:NADP+ 3-oxidoreductase, EC 1.1.1.25, 1.1.1.282
   NADP + Shikimate <=> NADPH + H+ + 3-Dehydroshikimate  (cytosol)
   Genes: PBPR_RS18105
   KEGG R02413

16. Phosphoenolpyruvate:D-erythrose-4-phosphate C-(1-carboxyvinyl)transferase (phosphate hydrolysing, 2-carboxy-2-oxoethyl-forming), EC 2.5.1.54, 4.1.2.15
   H2O + Phosphoenolpyruvate + D-Erythrose4-phosphate => Phosphate + DAHP  (cytosol)
   Genes: PBPR_RS27555 and PBPR_RS10265 and PBPR_RS24765 and PBPR_RS12635 and PBPR_RS15400
   KEGG R01826

17. 2-Dehydro-3-deoxy-D-arabino-heptonate 7-phosphate phosphate-lyase (cyclyzing), EC 4.2.3.4
   DAHP => Phosphate + 5-Dehydroquinate  (cytosol)
   Genes: PBPR_RS01435
   KEGG R03083

18. 3-Dehydroquinate hydro-lyase, EC 4.2.1.10
   5-Dehydroquinate => H2O + 3-Dehydroshikimate  (cytosol)
   Genes: PBPR_RS17275
   KEGG R03084

Subsystem: Phenylalanine, tyrosine and tryptophan biosynthesis